Path2Models BMID000000140225: Valine, leucine and isoleucine degradation
Organism: Xanthomonas axonopodis pv. citrumelo F1
25 reactions and 27 genes.
The model assigns no subsystems; reactions are grouped by the KEGG pathway of their KEGG reaction, so a group may be only a fragment of its pathway. Arrows are two-way because the pipeline did not curate directions.

1. succinyl-CoA:acetoacetate CoA-transferase, EC 2.8.3.5
   acetoacetate + succinyl-CoA(5-) ⇌ acetoacetyl-CoA(4-) + succinate(2-)  (intracellular)
   Genes: XACM_3472 or XACM_3473

2. Acetyl-CoA:acetyl-CoA C-acetyltransferase, EC 2.3.1.16, 2.3.1.9
   CoA + acetoacetyl-CoA(4-) ⇌ 2 acetyl-CoA(4-)  (intracellular)
   Genes: XACM_0198 or XACM_1332

3. (S)-3-hydroxy-3-methylglutaryl-CoA acetoacetate-lyase (acetyl-CoA-forming), EC 4.1.3.4
   acetoacetate + acetyl-CoA(4-) ⇌ (3S)-3-hydroxy-3-methylglutaryl-CoA(5-)  (intracellular)
   Genes: XACM_1877

4. (S)-3-Hydroxy-3-methylglutaryl-CoA hydro-lyase (trans-3-methylglutaconyl-CoA-forming), EC 4.2.1.18
   H2O + 3-methylglutaconyl-CoA ⇌ (3S)-3-hydroxy-3-methylglutaryl-CoA(5-)  (intracellular)
   Genes: XACM_1880

5. 3-Methylcrotonoyl-CoA:carbon-dioxide ligase (ADP-forming), EC 6.4.1.4
   H(+) + ADP + phosphate + 3-methylglutaconyl-CoA ⇌ ATP + 3-methylbut-2-enoyl-CoA + bicarbonate  (intracellular)
   Genes: XACM_0249 or XACM_0250

6. 3-Hydroxyisopentyl-CoA hydro-lyase, EC 4.2.1.17
   H2O + 3-methylbut-2-enoyl-CoA ⇌ 3-hydroxyisovaleryl-CoA  (intracellular)
   Genes: XACM_1301

7. 3-methylbutanoyl-CoA:(acceptor) 2,3-oxidoreductase, EC 1.3.8.4, 1.3.8.7, 1.3.99.10, 1.3.99.3
   H(+) + isovaleryl-CoA + FAD ⇌ H(+) + FADH2 + 3-methylbut-2-enoyl-CoA  (intracellular)
   Genes: XACM_0251

8. (2S,3S)-3-Hydroxy-2-methylbutanoyl-CoA hydro-liase, EC 4.2.1.17
   H2O + 2-methylbut-2-enoyl-CoA ⇌ (2S,3S)-3-hydroxy-2-methylbutanoyl-CoA(4-)  (intracellular)
   Genes: XACM_1301

9. (2S,3S)-3-hydroxy-2-methylbutanoyl-CoA:NAD+ oxidoreductase, EC 1.1.1.178, 1.1.1.35
   H(+) + NADH(2-) + 2-methylacetoacetyl-CoA(4-) ⇌ (2S,3S)-3-hydroxy-2-methylbutanoyl-CoA(4-) + NAD(+)  (intracellular)
   Genes: XACM_1301

10. enzyme N6-(dihydrolipoyl)lysine:NAD+ oxidoreductase, EC 1.8.1.4
   H(+) + NADH(2-) + Enzyme N6-(lipoyl)lysine ⇌ dihydrolipoylprotein + NAD(+)  (intracellular)
   Genes: XACM_1504 or XACM_3554 or XACM_1505 or XACM_1506 or XACM_0436 or XACM_0438 or XACM_0439 or XACM_0567 or XACM_3556

11. (S)-2-methylbutanoyl-CoA:enzyme N6-(dihydrolipoyl)lysine S-(2-methylbutanoyl)transferase, EC 2.3.1.168
   dihydrolipoylprotein + 2-methylbutanoyl-CoA ⇌ CoA + [Dihydrolipoyllysine-residue (2-methylpropanoyl)transferase] S-(2-methylbutanoyl)dihydrolipoyllysine  (intracellular)
   Genes: XACM_1504 or XACM_3554

12. R07604, EC 1.2.4.4
   H(+) + [Dihydrolipoyllysine-residue (2-methylpropanoyl)transferase] S-(2-methylbutanoyl)dihydrolipoyllysine + Thiamine diphosphate ⇌ 2-Methyl-1-hydroxybutyl-TPP + Enzyme N6-(lipoyl)lysine  (intracellular)
   Genes: XACM_1504 or XACM_3554

13. R07603, EC 1.2.4.4
   2 H(+) + (S)-3-methyl-2-oxovalerate + Thiamine diphosphate ⇌ CO(2) + 2-Methyl-1-hydroxybutyl-TPP  (intracellular)
   Genes: XACM_1504 or XACM_3554

14. (S)-Methylmalonate semialdehyde:NAD+ oxidoreductase (CoA-propanoylating), EC 1.2.1.27
   CoA + NAD(+) + (S)-methylmalonate semialdehyde ⇌ NADH(2-) + CO(2) + propionyl-CoA(4-)  (intracellular)
   Genes: XACM_1295

15. (3R)-beta-leucine:NAD+ oxidoreductase(deaminating), EC 1.4.1.9
   H2O + (3R)-beta-leucine zwitterion + NAD(+) ⇌ H(+) + NADH(2-) + NH4(+) + 3-oxo-4-methylpentanoate  (intracellular)
   Genes: XACM_1334

16. L-leucine:NAD+ oxidoreductase (deaminating), EC 1.4.1.9
   H(+) + NADH(2-) + NH4(+) + 4-methyl-2-oxopentanoate ⇌ L-leucine zwitterion + H2O + NAD(+)  (intracellular)
   Genes: XACM_1334 or XACM_0906

17. L-Leucine:2-oxoglutarate aminotransferase, EC 2.6.1.42, 2.6.1.6, 2.6.1.67
   4-methyl-2-oxopentanoate + L-glutamate ⇌ L-leucine zwitterion + 2-oxoglutarate  (intracellular)
   Genes: XACM_0906 or XACM_1334

18. L-Valine:2-oxoglutarate aminotransferase, EC 2.6.1.42, 2.6.1.6
   3-methyl-2-oxobutanoate + L-glutamate ⇌ L-valine zwitterion + 2-oxoglutarate  (intracellular)
   Genes: XACM_0906 or XACM_1334 or XACM_3392

19. L-Isoleucine:2-oxoglutarate aminotransferase, EC 2.6.1.42, 2.6.1.67
   2-oxoglutarate + L-isoleucine zwitterion ⇌ (S)-3-methyl-2-oxovalerate + L-glutamate  (intracellular)
   Genes: XACM_0906 or XACM_1334

20. L-Isoleucine:oxygen oxidoreductase (deaminating), EC 1.4.3.2
   H2O + L-isoleucine zwitterion + dioxygen ⇌ NH4(+) + hydrogen peroxide + (S)-3-methyl-2-oxovalerate  (intracellular)
   Genes: XACM_0906

21. L-Valine:NAD+ oxidoreductase(deaminating), EC 1.4.1.23, 1.4.1.9
   H(+) + NADH(2-) + NH4(+) + 3-methyl-2-oxobutanoate ⇌ L-valine zwitterion + H2O + NAD(+)  (intracellular)
   Genes: XACM_1334 or XACM_0906 or XACM_3392

22. 3-Hydroxy-2-methylpropanoate:NAD+ oxidoreductase, EC 1.1.1.31, 1.1.1.35
   3-hydroxy-2-isobutyrate + NAD(+) ⇌ H(+) + NADH(2-) + (S)-methylmalonate semialdehyde  (intracellular)
   Genes: XACM_1301

23. (S)-Methylmalonate semialdehyde:NAD+ oxidoreductase, EC 1.2.1.3
   H2O + NAD(+) + (S)-methylmalonate semialdehyde ⇌ 2 H(+) + NADH(2-) + methylmalonate(2-)  (intracellular)
   Genes: XACM_0104 or XACM_1831 or XACM_4113

24. L-Alanine:3-oxopropanoate aminotransferase, EC 2.6.1.18
   L-alanine zwitterion + (S)-methylmalonate semialdehyde ⇌ (S)-3-aminoisobutyric acid zwitterion + pyruvate  (intracellular)
   Genes: XACM_2468

25. (S)-3-Hydroxyisobutyryl-CoA hydro-lyase, EC 4.2.1.17
   H2O + methacrylyl-CoA ⇌ (S)-3-hydroxyisobutyryl-CoA  (intracellular)
   Genes: XACM_1301

Genes: XACM_1504, XACM_3554, XACM_1505, XACM_1506, XACM_0436, XACM_0438, XACM_0439, XACM_0567, XACM_3556, XACM_0198, XACM_1332, XACM_1877, XACM_3472, XACM_3473, XACM_1334, XACM_1880, XACM_0249, XACM_0250, XACM_1301, XACM_0251, XACM_0906, XACM_3392, XACM_0104, XACM_1831, XACM_4113, XACM_1295, XACM_2468